CMP-legionaminate biosynthesis I in an organism or community that the file does not name
Subsystem of CC (cumbof/muODE), a genome-scale metabolic model of an organism or community that the file does not name. It holds 3 reactions and 4 genes.

reaction | equation | compartment | EC | gene rule | PMID
rxn00555_c0: L-glutamine:D-fructose-6-phosphate isomerase (deaminating) | L-Glutamine + D-fructose-6-phosphate <-> L-Glutamate + D-Glucosamine phosphate | cytosol | 2.6.1.16 | CP102277_1_1252 or CP102277_1_2094 | -
rxn15064_c0: L-glutamine:D-fructose-6-phosphate isomerase (deaminating) | L-Glutamine + 6-O-phosphonato-beta-D-fructofuranose <-> L-Glutamate + D-Glucosamine phosphate | cytosol | 2.6.1.16 | CP102277_1_1252 or CP102277_1_2094 | -
rxn01485_c0: D-Glucosamine 1-phosphate 1,6-phosphomutase | D-Glucosamine1-phosphate <-> D-Glucosamine phosphate | cytosol | 5.4.2.10 | CP102277_1_1251 or CP102277_1_2351 | -

Genes: CP102277_1_1252, CP102277_1_2094, CP102277_1_1251, CP102277_1_2351